Purine and Pyrimidine Biosynthesis in an organism or community that the file does not name
Subsystem of SRR9274703.asm1 (Gibbons-Lab/2021_microbiome_course_data), a genome-scale metabolic model of an organism or community that the file does not name. It holds 28 reactions and 29 genes.
The model file names no subsystems; reactions are grouped by the subsystem or pathway that their identifiers have in BiGG, VMH, KEGG or MetaCyc, so a group may be only a fragment of its pathway.

1. Adenylosuccinate synthase, EC 6.3.4.4
   L-Aspartate + GTP + IMP -> N6-(1,2-Dicarboxyethyl)-AMP + GDP + 2 H+ + Phosphate  (cytosol)
   Genes: k141_36_45
   Rhea 15753, 15754; KEGG R01135; MetaNetX MNXR95495

2. Adenylsuccinate lyase, EC 4.3.2.2
   N6-(1,2-Dicarboxyethyl)-AMP <-> AMP + Fumarate  (cytosol)
   Genes: k141_8_4
   Rhea 16853, 16854; KEGG R01083; MetaNetX MNXR95493

3. Adenylosuccinate lyase, EC 4.3.2.2
   (S)-2-[5-Amino-1-(5-phospho-D-ribosyl)imidazole-4-carboxamido]succinate <-> 5-Amino-1-(5-Phospho-D-ribosyl)imidazole-4-carboxamide + Fumarate  (cytosol)
   Genes: k141_8_4
   Rhea 23920, 23921; KEGG R04559; MetaNetX MNXR108966

4. Phosphoribosylaminoimidazolecarboxamide formyltransferase, EC 2.1.2.3
   10-Formyltetrahydrofolate + 5-Amino-1-(5-Phospho-D-ribosyl)imidazole-4-carboxamide <-> 5-Formamido-1-(5-phospho-D-ribosyl)imidazole-4-carboxamide + 5,6,7,8-Tetrahydrofolate  (cytosol)
   Genes: k141_155_3 or k141_27_28
   Rhea 22192, 22193; KEGG R04560; MetaNetX MNXR95639

5. IMP cyclohydrolase, EC 2.1.2.3, 3.5.4.10
   H2O + IMP <-> 5-Formamido-1-(5-phospho-D-ribosyl)imidazole-4-carboxamide  (cytosol)
   Genes: k141_155_3 or k141_27_28
   Rhea 18445, 18446; KEGG R01127; MetaNetX MNXR100783

6. Phosphoribosylglycinamide formyltransferase, EC 2.1.2.2
   10-Formyltetrahydrofolate + N1-(5-Phospho-D-ribosyl)glycinamide <-> N2-Formyl-N1-(5-phospho-D-ribosyl)glycinamide + H+ + 5,6,7,8-Tetrahydrofolate  (cytosol)
   Genes: k141_108_65 or k141_124_60 or k141_42_110
   Rhea 15053, 15054; KEGG R04325; MetaNetX MNXR99623

7. Phosphoribosylformylglycinamidine synthase, EC 6.3.5.3
   ATP + N2-Formyl-N1-(5-phospho-D-ribosyl)glycinamide + L-Glutamine + H2O -> ADP + 2-(Formamido)-N1-(5-phospho-D-ribosyl)acetamidine + L-Glutamate + 2 H+ + Phosphate  (cytosol)
   Genes: k141_5_24
   Rhea 17129, 17130; MetaNetX MNXR138721

8. Phosphoribosylaminoimidazole synthase, EC 6.3.3.1
   ATP + 2-(Formamido)-N1-(5-phospho-D-ribosyl)acetamidine -> ADP + 5-amino-1-(5-phospho-D-ribosyl)imidazole + H+ + Phosphate  (cytosol)
   Genes: k141_108_65
   Rhea 23032, 23033; MetaNetX MNXR138720

9. Phosphoribosylaminoimidazole carboxylase, EC 6.3.4.18
   5-amino-1-(5-phospho-D-ribosyl)imidazole + ATP + Bicarbonate -> 5-phosphoribosyl-5-carboxyaminoimidazole + ADP + H+ + Phosphate  (cytosol)
   Genes: k141_143_22
   Rhea 19317, 19318; MetaNetX MNXR95644

10. Phosphoribosylaminoimidazole carboxylase (mutase rxn), EC 5.4.99.18
   5-amino-1-(5-phospho-D-ribosyl)imidazole-4-carboxylate <-> 5-phosphoribosyl-5-carboxyaminoimidazole  (cytosol)
   Genes: k141_143_22
   Rhea 13193, 13194; KEGG R07405; MetaNetX MNXR95645

11. Fumarate dependent DHORD, EC 1.3.98.1
   (S)-Dihydroorotate + Fumarate -> Orotate + Succinate  (cytosol)
   Genes: k141_124_28 or k141_18_17
   Rhea 30059, 30060; KEGG R01867; MetaNetX MNXR97425

12. Orotate phosphoribosyltransferase, EC 2.4.2.10
   Orotidine 5'-phosphate + Diphosphate <-> Orotate + 5-Phospho-alpha-D-ribose 1-diphosphate  (cytosol)
   Genes: k141_70_24
   Rhea 10380, 10381; KEGG R01870; MetaNetX MNXR102231

13. Glutamine phosphoribosyldiphosphate amidotransferase, EC 2.4.2.14
   L-Glutamine + H2O + 5-Phospho-alpha-D-ribose 1-diphosphate -> L-Glutamate + Diphosphate + 5-Phospho-beta-D-ribosylamine  (cytosol)
   Genes: k141_124_100 or k141_76_120
   Rhea 14905, 14906; KEGG R01072; MetaNetX MNXR100287

14. Phosphoribosylglycinamide synthase, EC 6.3.4.13
   ATP + Glycine + 5-Phospho-beta-D-ribosylamine <-> ADP + N1-(5-Phospho-D-ribosyl)glycinamide + H+ + Phosphate  (cytosol)
   Genes: k141_108_65
   KEGG R04144; MetaNetX MNXR103139

15. GAR transformylase-T, EC 2.1.2.-
   ATP + Formate + N1-(5-Phospho-D-ribosyl)glycinamide -> ADP + N2-Formyl-N1-(5-phospho-D-ribosyl)glycinamide + H+ + Phosphate  (cytosol)
   Genes: k141_124_60 or k141_42_110
   Rhea 24829, 24830; KEGG R06974; MetaNetX MNXR100042

16. Aspartate carbamoyltransferase, EC 2.1.3.2
   L-Aspartate + Carbamoyl phosphate -> N-Carbamoyl-L-aspartate + H+ + Phosphate  (cytosol)
   Genes: k141_124_98 or k141_85_14 or (k141_76_66 and k141_85_14) or (k141_85_14 and k141_85_15)
   Rhea 20013, 20014; KEGG R01397; MetaNetX MNXR96080

17. Dihydroorotase, EC 3.5.2.3
   (S)-Dihydroorotate + H2O <-> N-Carbamoyl-L-aspartate + H+  (cytosol)
   Genes: k141_124_98 or k141_76_66
   Rhea 24296, 24297; KEGG R01993; MetaNetX MNXR97428

18. CTP synthase (glutamine), EC 6.3.4.2
   ATP + L-Glutamine + H2O + UTP -> ADP + CTP + L-Glutamate + 2 H+ + Phosphate  (cytosol)
   Genes: k141_85_50
   Rhea 26426, 26427; KEGG R00573; MetaNetX MNXR96945

19. Dihydoorotic acid dehydrogenase (quinone8)
   (S)-Dihydroorotate + Ubiquinone-8 -> Orotate + Ubiquinol-8  (cytosol)
   Genes: (k141_124_27 and k141_124_28) or (k141_124_27 and k141_18_17)
   Rhea 28687, 28688; MetaNetX MNXR97418

20. Dihydroorotic acid (menaquinone-8)
   (S)-Dihydroorotate + Menaquinone 8 -> Menaquinol 8 + Orotate  (cytosol)
   Genes: k141_124_27 and k141_124_28
   Rhea 29199, 29200; MetaNetX MNXR97421

21. Dihydoorotic acid dehydrogenase  irreversible, EC 1.3.99.11
   (S)-Dihydroorotate + O2 -> Hydrogen peroxide + Orotate  (cytosol)
   Genes: k141_124_28 or (k141_124_27 and k141_124_28)
   Rhea 15441, 15442; MetaNetX MNXR97426

22. IMP dehydrogenase, EC 1.1.1.205
   H2O + IMP + Nicotinamide adenine dinucleotide -> H+ + Nicotinamide adenine dinucleotide - reduced + Xanthosine 5'-phosphate  (cytosol)
   Genes: k141_109_10
   Rhea 11708, 11709; KEGG R01130; MetaNetX MNXR100830

23. GMP synthase, EC 6.3.5.2
   ATP + Ammonium + Xanthosine 5'-phosphate -> AMP + GMP + 2 H+ + Diphosphate  (cytosol)
   Genes: k141_98_46 or k141_98_47
   Rhea 18301, 18302; KEGG R01230; MetaNetX MNXR100383

24. Guanylate kinase  GMPdATP, EC 2.7.4.8
   DATP + GMP <-> DADP + GDP  (cytosol)
   Genes: k141_121_11
   MetaNetX MNXR100145

25. GMP synthase, EC 6.3.5.2
   ATP + L-Glutamine + H2O + Xanthosine 5'-phosphate -> AMP + L-Glutamate + GMP + 2 H+ + Diphosphate  (cytosol)
   Genes: k141_98_46 or k141_98_47
   Rhea 11680, 11681; KEGG R01231; MetaNetX MNXR100384

26. Orotidine-5'-phosphate decarboxylase, EC 4.1.1.23
   H+ + Orotidine 5'-phosphate -> CO2 + UMP  (cytosol)
   Genes: k141_68_57
   Rhea 11596, 11597; KEGG R00965; MetaNetX MNXR102190

27. Phosphoribosylaminoimidazolesuccinocarboxamide synthase, EC 6.3.2.6
   5-amino-1-(5-phospho-D-ribosyl)imidazole-4-carboxylate + L-Aspartate + ATP -> (S)-2-[5-Amino-1-(5-phospho-D-ribosyl)imidazole-4-carboxamido]succinate + ADP + H+ + Phosphate  (cytosol)
   Genes: k141_68_66
   Rhea 22628, 22629; KEGG R04591; MetaNetX MNXR108987

28. YUMP synthetase
   Alpha-D-Ribose 5-phosphate + Uracil <-> H2O + Pseudouridine 5 phosphate  (cytosol)
   Genes: k141_60_97 or (k141_70_6 and k141_8_5)
   MetaNetX MNXR103310

Genes: k141_8_4, k141_36_45, k141_155_3, k141_27_28, k141_143_22, k141_124_98, k141_85_14, k141_76_66, k141_85_15, k141_85_50, k141_124_27, k141_124_28, k141_18_17, k141_108_65, k141_124_60, k141_42_110, k141_121_11, k141_124_100, k141_76_120, k141_98_46, k141_98_47, k141_109_10, k141_68_57, k141_70_24, k141_68_66, k141_5_24, k141_60_97, k141_70_6, k141_8_5